KBase model GCF_000011305.1: Inorganic Ion Transport and Metabolism
Organism: Corynebacterium efficiens YS-314
7 reactions and 14 genes.
The model file names no subsystems; reactions are grouped by the subsystem or pathway that their identifiers have in BiGG, VMH, KEGG or MetaCyc, so a group may be only a fragment of its pathway.

reaction | equation | compartment | EC | gene rule | PMID
rxn05625_c0: nitrite transport in via proton symport, reversible | H+ [extracellular space] + Nitrite [extracellular space] <-> H+ [cytosol] + Nitrite [cytosol] | several | - | CE_RS07100 | -
rxn05516_c0: Cadmium-translocating P-type ATPase | H2O [cytosol] + ATP [cytosol] + Cd2+ [cytosol] -> ADP [cytosol] + Phosphate [cytosol] + H+ [cytosol] + Cd2+ [extracellular space] | several | 3.6.3.3, 3.6.3.46, 3.A.3.-.- | CE_RS00215 and CE_RS00225 and CE_RS01650 and CE_RS00320 and CE_RS02230 | -
rxn05145_c0: phosphate-transporting ATPase | H2O [cytosol] + ATP [cytosol] + Phosphate [extracellular space] <-> ADP [cytosol] + 2 Phosphate [cytosol] + H+ [cytosol] | several | 3.6.3.27, 3.A.1.7.-, 7.3.2.1 | CE_RS12220 and CE_RS12230 and CE_RS12215 and CE_RS12225 | -
rxn05150_c0: zinc transport via ABC system | H2O [cytosol] + ATP [cytosol] + Zn2+ [extracellular space] -> ADP [cytosol] + Phosphate [cytosol] + Zn2+ [cytosol] + H+ [cytosol] | several | 3.A.1.15.-, 7.2.2.s | CE_RS12460 and CE_RS12465 and CE_RS12455 | -
rxn05153_c0: sulfate-transporting ATPase | H2O [cytosol] + ATP [cytosol] + Sulfate [extracellular space] -> ADP [cytosol] + Phosphate [cytosol] + Sulfate [cytosol] + H+ [cytosol] | several | 3.6.3.25 | CE_RS13060 | -
rxn05195_c0: ATP phosphohydrolase (ferric-ion-transporting) | H2O [cytosol] + ATP [cytosol] + fe3 [extracellular space] -> ADP [cytosol] + Phosphate [cytosol] + H+ [cytosol] + fe3 [cytosol] | several | 3.6.3.30, 7.2.2.e | - | -
rxn10343_c0: Mercury (Hg+2) ABC transporter | H2O [cytosol] + ATP [cytosol] + Hg2+ [cytosol] -> ADP [cytosol] + Phosphate [cytosol] + H+ [cytosol] + Hg2+ [extracellular space] | several | - | CE_RS00215 and CE_RS00225 and CE_RS01650 and CE_RS00320 and CE_RS02230 | -